Cardiolipin Biosynthesis CL(i-13:0/18:2(9Z,11Z)/i-19:0/25:0) (SMP0324100)

Organism: Mus musculus
Category: Metabolite Pathway / Metabolic

Description
Cardiolipin (CL) is an important component of the inner mitochondrial membrane where it constitutes about 20% of the total lipid composition. It is essential for the optimal function of numerous enzymes that are involved in mitochondrial energy metabolism (Wikipedia). Cardiolipin biosynthesis occurs mainly in the mitochondria, but there also exists an alternative synthesis route for CDP-diacylglycerol that takes place in the endoplasmic reticulum. This second route may supplement this pathway. All membrane-localized enzymes are coloured dark green in the image. First, dihydroxyacetone phosphate (or glycerone phosphate) from glycolysis is used by the cytosolic enzyme glycerol-3-phosphate dehydrogenase [NAD(+)] to synthesize sn-glycerol 3-phosphate. Second, the mitochondrial outer membrane enzyme glycerol-3-phosphate acyltransferase esterifies an acyl-group to the sn-1 position of sn-glycerol 3-phosphate to form 1-acyl-sn-glycerol 3-phosphate (lysophosphatidic acid or LPA). Third, the enzyme 1-acyl-sn-glycerol-3-phosphate acyltransferase converts LPA into phosphatidic acid (PA or 1,2-diacyl-sn-glycerol 3-phosphate) by esterifying an acyl-group to the sn-2 position of the glycerol backbone. PA is then transferred to the inner mitochondrial membrane to continue cardiolipin synthesis. Fourth, magnesium-dependent phosphatidate cytidylyltransferase catalyzes the conversion of PA into CDP-diacylglycerol. Fifth, CDP-diacylglycerol--glycerol-3-phosphate 3-phosphatidyltransferase synthesizes phosphatidylglycerophosphate (PGP). Sixth, phosphatidylglycerophosphatase and protein-tyrosine phosphatase dephosphorylates PGP to form phosphatidylglycerol (PG). Last, cardiolipin synthase catalyzes the synthesis of cardiolipin by transferring a phosphatidyl group from a second CDP-diacylglycerol to PG. It requires a divalent metal cation cofactor.

Proteins
Glycerol-3-phosphate dehydrogenase [NAD(+)], cytoplasmic (Gpd1, P13707); Glycerol-3-phosphate dehydrogenase [NAD(+)], cytoplasmic (Gpd1, Q5DTS5); 1-Acyl-sn-glycerol-3-phosphate acyltransferase epsilon (Agpat5, Q9D1E8); 1-acyl-sn-glycerol-3-phosphate acyltransferase epsilon (Agpat5, Q8CGN6); Phosphatidate cytidylyltransferase 2 (Cds2, Q99L43); Phosphatidate cytidylyltransferase 2 (Cds2, Q6NSU1); CDP-diacylglycerol--glycerol-3-phosphate 3-phosphatidyltransferase, mitochondrial (Pgs1, Q8BHF7); CDP-diacylglycerol--glycerol-3-phosphate 3-phosphatidyltransferase, mitochondrial (Pgs1, Q8R4R7); Phosphatidylglycerophosphatase and protein-tyrosine phosphatase 1 (Ptpmt1, Q66GT5); Phosphatidylglycerophosphatase and protein-tyrosine phosphatase 1 (Ptpmt1, Q9D622); Glycerol-3-phosphate acyltransferase; Cardiolipin synthase

Genes in the diagram
Gpam, Crls1

Metabolites
(9Z,11Z)-Octadecadienoyl-CoA; CDP-DG(i-13:0/18:2(9Z,11Z)); Coenzyme A; Cytidine monophosphate; Cytidine triphosphate; Dihydroxyacetone phosphate; Glycerol 3-phosphate; Hydrogen Ion; Isotridecanoyl-CoA; LysoPA(i-13:0/0:0); NAD; NADH; PA(i-13:0/18:2(9Z,11Z)); PG(16:0/16:0); PGP(i-13:0/18:2(9Z,11Z)); Phosphate; Pyrophosphate; Water

Reactions among these elements
1. Dihydroxyacetone phosphate + NADH => Glycerol 3-phosphate + NAD; catalyst: Glycerol-3-phosphate dehydrogenase [NAD(+)], cytoplasmic (Gpd1)
2. Isotridecanoyl-CoA + Glycerol 3-phosphate => Coenzyme A + LysoPA(i-13:0/0:0); catalyst: Glycerol-3-phosphate acyltransferase
3. LysoPA(i-13:0/0:0) + (9Z,11Z)-Octadecadienoyl-CoA => PA(i-13:0/18:2(9Z,11Z)) + Coenzyme A; catalyst: 1-Acyl-sn-glycerol-3-phosphate acyltransferase epsilon
4. Cytidine triphosphate + PA(i-13:0/18:2(9Z,11Z)) => Pyrophosphate + CDP-DG(i-13:0/18:2(9Z,11Z)); catalyst: Phosphatidate cytidylyltransferase 2
5. CDP-DG(i-13:0/18:2(9Z,11Z)) + Glycerol 3-phosphate => PGP(i-13:0/18:2(9Z,11Z)) + Cytidine monophosphate; catalyst: CDP-diacylglycerol--glycerol-3-phosphate 3-phosphatidyltransferase, mitochondrial

References
PMID 3027100, PMID 3755721, PMID 3015943, PMID 1721057, PMID 16682971, PMID 16141072